One subsystem of Negativibacillus_faecipullorum_corn_gapFilled_adapted (ParkinsonLab/Chicken_microbiome), a genome-scale metabolic model of an organism or community that the file does not name: 5 reactions and 1 gene.

1. Glycerone phosphate phosphohydrolase (alkaline optimum), EC 3.1.3.2
   H2O + Glycerone-phosphate → Phosphate + Glycerone  (cytosol)
   Genes: k141_1158_25_1350

2. thiamin monophosphate phosphohydrolase, EC 3.1.3.2
   H2O + Thiamine phosphate → Phosphate + Thiamin  (cytosol)
   Genes: k141_1158_25_1350

3. 4-Nitrophenyl phosphate phosphohydrolase, EC 3.1.3.2
   H2O + 4-Nitrophenyl phosphate → Phosphate + PNP  (cytosol)
   Genes: k141_1158_25_1350

4. 2-Amino-4-hydroxy-6-(erythro-1,2,3-trihydroxypropyl) dihydropteridine triphosphate phosphohydrolase (alkaline optimum), EC 3.1.3.2, 3.1.3.1
   3 H2O + 7,8-Dihydroneopterin 3'-triphosphate → 3 Phosphate + 2 H+ + Dihydroneopterin  (cytosol)
   Genes: k141_1158_25_1350

5. alkaline phosphatase, EC 3.1.3.2, 3.1.3.1
   H2O + ethylphosphate → Phosphate + Ethanol  (cytosol)
   Genes: k141_1158_25_1350

Subsystem: diethylphosphate degradation